One subsystem of bin28_SPAdes_re-assembly_contigs.fa_assembly.RAST.mdl (vicru93/Community-scale-metabolic-modelling-in-AD), a genome-scale metabolic model of an organism or community that the file does not name: 43 reactions and 23 genes.
The model file names no subsystems; reactions are grouped by the subsystem or pathway that their identifiers have in BiGG, VMH, KEGG or MetaCyc, so a group may be only a fragment of its pathway.

reaction | equation | compartment | EC | gene rule | PMID
1-tetradecanoyl-sn-glycerol 3-phosphate O-acyltransferase (n-C14:0) | H+ + Myristoyl-ACP + 1-tetradecanoyl-sn-glycerol 3-phosphate => ACP + 1,2-ditetradecanoyl-sn-glycerol 3-phosphate | cytosol | 2.3.1.51 | bin28_SPAdes_re-assembly_contigs.fa_assembly.RAST.CDS.300_mRNA and bin28_SPAdes_re-assembly_contigs.fa_assembly.RAST.CDS.300 | -
CDP-diacylglycerol synthetase (n-C14:0) | CTP + 1,2-ditetradecanoyl-sn-glycerol 3-phosphate => PPi + H+ + CDP-1,2-ditetradecanoylglycerol | cytosol | 2.7.7.41 | bin28_SPAdes_re-assembly_contigs.fa_assembly.RAST.CDS.3155_mRNA and bin28_SPAdes_re-assembly_contigs.fa_assembly.RAST.CDS.3155 | -
Phosphatidylserine syntase (n-C14:0) | L-Serine + CDP-1,2-ditetradecanoylglycerol => CMP + 2 H+ + phosphatidylserine ditetradecanoyl | cytosol | 2.7.8.8 | bin28_SPAdes_re-assembly_contigs.fa_assembly.RAST.CDS.1275 and bin28_SPAdes_re-assembly_contigs.fa_assembly.RAST.CDS.1275_mRNA | -
Phosphatidylserine decarboxylase (n-C14:0) | 2 H+ + phosphatidylserine ditetradecanoyl => CO2 + phosphatidylethanolamine ditetradecanoyl | cytosol | 4.1.1.65 | bin28_SPAdes_re-assembly_contigs.fa_assembly.RAST.CDS.1276_mRNA and bin28_SPAdes_re-assembly_contigs.fa_assembly.RAST.CDS.1276 | -
Phosphatidylglycerol synthase (n-C14:0) | Glycerol-3-phosphate + CDP-1,2-ditetradecanoylglycerol <=> CMP + Phosphatidylglycerophosphate ditetradecanoyl | cytosol | 2.7.8.5 | bin28_SPAdes_re-assembly_contigs.fa_assembly.RAST.CDS.666_mRNA and bin28_SPAdes_re-assembly_contigs.fa_assembly.RAST.CDS.2205 and bin28_SPAdes_re-assembly_contigs.fa_assembly.RAST.CDS.2205_mRNA and bin28_SPAdes_re-assembly_contigs.fa_assembly.RAST.CDS.666 | -
CDP-diacylglycerol synthetase (n-C14:1) | CTP + 1,2-ditetradec-7-enoyl-sn-glycerol 3-phosphate => PPi + H+ + CDP-1,2-ditetradec-7-enoylglycerol | cytosol | 2.7.7.41 | bin28_SPAdes_re-assembly_contigs.fa_assembly.RAST.CDS.3155_mRNA and bin28_SPAdes_re-assembly_contigs.fa_assembly.RAST.CDS.3155 | -
Phosphatidylglycerol synthase (n-C14:1) | Glycerol-3-phosphate + CDP-1,2-ditetradec-7-enoylglycerol <=> CMP + Phosphatidylglycerophosphate ditetradec-7-enoyl | cytosol | 2.7.8.5 | bin28_SPAdes_re-assembly_contigs.fa_assembly.RAST.CDS.666_mRNA and bin28_SPAdes_re-assembly_contigs.fa_assembly.RAST.CDS.2205 and bin28_SPAdes_re-assembly_contigs.fa_assembly.RAST.CDS.2205_mRNA and bin28_SPAdes_re-assembly_contigs.fa_assembly.RAST.CDS.666 | -
Phosphatidylserine syntase (n-C14:1) | L-Serine + CDP-1,2-ditetradec-7-enoylglycerol => CMP + 2 H+ + phosphatidylserine ditetradec-7-enoyl | cytosol | 2.7.8.8 | bin28_SPAdes_re-assembly_contigs.fa_assembly.RAST.CDS.1275 and bin28_SPAdes_re-assembly_contigs.fa_assembly.RAST.CDS.1275_mRNA | -
Phosphatidylserine decarboxylase (n-C14:1) | 2 H+ + phosphatidylserine ditetradec-7-enoyl => CO2 + phosphatidylethanolamine ditetradec-7-enoyl | cytosol | 4.1.1.65 | bin28_SPAdes_re-assembly_contigs.fa_assembly.RAST.CDS.1276_mRNA and bin28_SPAdes_re-assembly_contigs.fa_assembly.RAST.CDS.1276 | -
Glycerophosphodiester phosphodiesterase (Glycerophosphoglycerol) | H2O + Glycerophosphoglycerol => H+ + Glycerol-3-phosphate + Glycerol | cytosol | 3.1.4.46 | bin28_SPAdes_re-assembly_contigs.fa_assembly.RAST.CDS.936_mRNA and bin28_SPAdes_re-assembly_contigs.fa_assembly.RAST.CDS.936 and bin28_SPAdes_re-assembly_contigs.fa_assembly.RAST.CDS.2404 and bin28_SPAdes_re-assembly_contigs.fa_assembly.RAST.CDS.2404_mRNA | -
sn-Glycerol-3-phosphate:NADP+ 2-oxidoreductase | NADP + Glycerol-3-phosphate <=> NADPH + H+ + Glycerone-phosphate | cytosol | 1.1.1.94 | bin28_SPAdes_re-assembly_contigs.fa_assembly.RAST.CDS.1446_mRNA and bin28_SPAdes_re-assembly_contigs.fa_assembly.RAST.CDS.1446 | -
sn-Glycerol-3-phosphate:NAD+ 2-oxidoreductase | NAD + Glycerol-3-phosphate <=> NADH + H+ + Glycerone-phosphate | cytosol | 1.1.1.8, 1.1.1.94 | bin28_SPAdes_re-assembly_contigs.fa_assembly.RAST.CDS.1446_mRNA and bin28_SPAdes_re-assembly_contigs.fa_assembly.RAST.CDS.1446 | -
Phosphatidylglycerol synthase (n-C16:0) | Glycerol-3-phosphate + CDP-1,2-dihexadecanoylglycerol <=> CMP + Phosphatidylglycerophosphate dihexadecanoyl | cytosol | 2.7.8.5 | bin28_SPAdes_re-assembly_contigs.fa_assembly.RAST.CDS.666_mRNA and bin28_SPAdes_re-assembly_contigs.fa_assembly.RAST.CDS.2205 and bin28_SPAdes_re-assembly_contigs.fa_assembly.RAST.CDS.2205_mRNA and bin28_SPAdes_re-assembly_contigs.fa_assembly.RAST.CDS.666 | -
Phosphatidylglycerol synthase (n-C18:1) | Glycerol-3-phosphate + CDP-1,2-dioctadec-11-enoylglycerol <=> CMP + Phosphatidylglycerophosphate dioctadec-11-enoyl | cytosol | 2.7.8.5 | bin28_SPAdes_re-assembly_contigs.fa_assembly.RAST.CDS.666_mRNA and bin28_SPAdes_re-assembly_contigs.fa_assembly.RAST.CDS.2205 and bin28_SPAdes_re-assembly_contigs.fa_assembly.RAST.CDS.2205_mRNA and bin28_SPAdes_re-assembly_contigs.fa_assembly.RAST.CDS.666 | -
glycerol-3-phosphate acyltransferase (C12:0) | Glycerol-3-phosphate + Dodecanoyl-ACP => ACP + 1-dodecanoyl-sn-glycerol 3-phosphate | cytosol | 2.3.1.15 | bin28_SPAdes_re-assembly_contigs.fa_assembly.RAST.CDS.2225_mRNA and bin28_SPAdes_re-assembly_contigs.fa_assembly.RAST.CDS.2225 | -
Phosphatidylglycerol synthase (n-C18:0) | Glycerol-3-phosphate + CDP-1,2-dioctadecanoylglycerol <=> CMP + Phosphatidylglycerophosphate dioctadecanoyl | cytosol | 2.7.8.5 | bin28_SPAdes_re-assembly_contigs.fa_assembly.RAST.CDS.666_mRNA and bin28_SPAdes_re-assembly_contigs.fa_assembly.RAST.CDS.2205 and bin28_SPAdes_re-assembly_contigs.fa_assembly.RAST.CDS.2205_mRNA and bin28_SPAdes_re-assembly_contigs.fa_assembly.RAST.CDS.666 | -
phosphatidylglycerol phosphate phosphatase (n-C18:0) | H2O + Phosphatidylglycerophosphate dioctadecanoyl => Phosphate + H+ + Phosphatidylglycerol dioctadecanoyl | cytosol | 3.1.3.27 | - | -
Glycerophosphodiester phosphodiesterase (Glycerophosphoserine) | H2O + Glycerophosphoserine <=> L-Serine + H+ + Glycerol-3-phosphate | cytosol | 3.1.4.46 | bin28_SPAdes_re-assembly_contigs.fa_assembly.RAST.CDS.936_mRNA and bin28_SPAdes_re-assembly_contigs.fa_assembly.RAST.CDS.936 and bin28_SPAdes_re-assembly_contigs.fa_assembly.RAST.CDS.2404 and bin28_SPAdes_re-assembly_contigs.fa_assembly.RAST.CDS.2404_mRNA | -
Phosphatidylserine syntase (n-C16:1) | L-Serine + CDP-1,2-dihexadec-9-enoylglycerol => CMP + 2 H+ + phosphatidylserine dihexadec-9-enoyl | cytosol | 2.7.8.8 | bin28_SPAdes_re-assembly_contigs.fa_assembly.RAST.CDS.1275 and bin28_SPAdes_re-assembly_contigs.fa_assembly.RAST.CDS.1275_mRNA | -
Phosphatidylserine decarboxylase (n-C16:1) | 2 H+ + phosphatidylserine dihexadec-9-enoyl => CO2 + phosphatidylethanolamine dihexadec-9enoyl | cytosol | 4.1.1.65 | bin28_SPAdes_re-assembly_contigs.fa_assembly.RAST.CDS.1276_mRNA and bin28_SPAdes_re-assembly_contigs.fa_assembly.RAST.CDS.1276 | -
Phosphatidylserine syntase (n-C18:0) | L-Serine + CDP-1,2-dioctadecanoylglycerol => CMP + 2 H+ + phosphatidylserine dioctadecanoyl | cytosol | 2.7.8.8 | bin28_SPAdes_re-assembly_contigs.fa_assembly.RAST.CDS.1275 and bin28_SPAdes_re-assembly_contigs.fa_assembly.RAST.CDS.1275_mRNA | -
Phosphatidylserine decarboxylase (n-C18:0) | 2 H+ + phosphatidylserine dioctadecanoyl => CO2 + phosphatidylethanolamine dioctadecanoyl | cytosol | 4.1.1.65 | bin28_SPAdes_re-assembly_contigs.fa_assembly.RAST.CDS.1276_mRNA and bin28_SPAdes_re-assembly_contigs.fa_assembly.RAST.CDS.1276 | -
Phosphatidylserine syntase (n-C12:0) | L-Serine + CDP-1,2-didodecanoylglycerol => CMP + 2 H+ + phosphatidylserine didodecanoyl | cytosol | 2.7.8.8 | bin28_SPAdes_re-assembly_contigs.fa_assembly.RAST.CDS.1275 and bin28_SPAdes_re-assembly_contigs.fa_assembly.RAST.CDS.1275_mRNA | -
Phosphatidylserine decarboxylase (n-C12:0) | 2 H+ + phosphatidylserine didodecanoyl => CO2 + phosphatidylethanolamine didodecanoyl | cytosol | 4.1.1.65 | bin28_SPAdes_re-assembly_contigs.fa_assembly.RAST.CDS.1276_mRNA and bin28_SPAdes_re-assembly_contigs.fa_assembly.RAST.CDS.1276 | -
Phosphatidylserine syntase (n-C18:1) | L-Serine + CDP-1,2-dioctadec-11-enoylglycerol => CMP + 2 H+ + phosphatidylserine dioctadec-11-enoyl | cytosol | 2.7.8.8 | bin28_SPAdes_re-assembly_contigs.fa_assembly.RAST.CDS.1275 and bin28_SPAdes_re-assembly_contigs.fa_assembly.RAST.CDS.1275_mRNA | -
Phosphatidylserine decarboxylase (n-C18:1) | 2 H+ + phosphatidylserine dioctadec-11-enoyl => CO2 + phosphatidylethanolamine dioctadec-11-enoyl | cytosol | 4.1.1.65 | bin28_SPAdes_re-assembly_contigs.fa_assembly.RAST.CDS.1276_mRNA and bin28_SPAdes_re-assembly_contigs.fa_assembly.RAST.CDS.1276 | -
Phosphatidylserine syntase (n-C16:0) | L-Serine + CDP-1,2-dihexadecanoylglycerol => CMP + 2 H+ + phosphatidylserine dihexadecanoyl | cytosol | 2.7.8.8 | bin28_SPAdes_re-assembly_contigs.fa_assembly.RAST.CDS.1275 and bin28_SPAdes_re-assembly_contigs.fa_assembly.RAST.CDS.1275_mRNA | -
Phosphatidylserine decarboxylase (n-C16:0) | 2 H+ + phosphatidylserine dihexadecanoyl => CO2 + phosphatidylethanolamine dihexadecanoyl | cytosol | 4.1.1.65 | bin28_SPAdes_re-assembly_contigs.fa_assembly.RAST.CDS.1276_mRNA and bin28_SPAdes_re-assembly_contigs.fa_assembly.RAST.CDS.1276 | -
apolipoprotein N-acyltransferase (phosphatidylethanolamine, periplasm) | applipoprotein + phosphatidylethanolamine dihexadecanoyl <=> H+ + Lipoprotein + 2-Acyl-sn-glycero-3-phosphoethanolamine (n-C16:0) | cytosol | - | bin28_SPAdes_re-assembly_contigs.fa_assembly.RAST.CDS.2095 or bin28_SPAdes_re-assembly_contigs.fa_assembly.RAST.CDS.2095 | -
apolipoprotein N-acyltransferase (phosphatidylglycerol, periplasm) | applipoprotein + Phosphatidylglycerol dihexadecanoyl <=> H+ + Lipoprotein + 2-Acyl-sn-glycero-3-phosphoglycerol hexadecanoyl | cytosol | - | bin28_SPAdes_re-assembly_contigs.fa_assembly.RAST.CDS.2095 or bin28_SPAdes_re-assembly_contigs.fa_assembly.RAST.CDS.2095 | -
glycerol-3-phosphate acyltransferase (C14:1) | 2 H+ + Glycerol-3-phosphate + Tetradecenoyl-ACP => ACP + 1-tetradec-7-enoyl-sn-glycerol 3-phosphate | cytosol | 2.3.1.15 | bin28_SPAdes_re-assembly_contigs.fa_assembly.RAST.CDS.2225_mRNA and bin28_SPAdes_re-assembly_contigs.fa_assembly.RAST.CDS.2225 | -
glycerol-3-phosphate acyltransferase (C16:0) | 2 H+ + Glycerol-3-phosphate + Palmitoyl-ACP => ACP + 1-hexadecanoyl-sn-glycerol 3-phosphate | cytosol | 2.3.1.15 | bin28_SPAdes_re-assembly_contigs.fa_assembly.RAST.CDS.2225_mRNA and bin28_SPAdes_re-assembly_contigs.fa_assembly.RAST.CDS.2225 | -
Phosphatidylglycerol synthase (n-C12:0) | Glycerol-3-phosphate + CDP-1,2-didodecanoylglycerol <=> CMP + Phosphatidylglycerophosphate didodecanoyl | cytosol | 2.7.8.5 | bin28_SPAdes_re-assembly_contigs.fa_assembly.RAST.CDS.666_mRNA and bin28_SPAdes_re-assembly_contigs.fa_assembly.RAST.CDS.2205 and bin28_SPAdes_re-assembly_contigs.fa_assembly.RAST.CDS.2205_mRNA and bin28_SPAdes_re-assembly_contigs.fa_assembly.RAST.CDS.666 | -
Phosphatidylglycerol synthase (n-C16:1) | Glycerol-3-phosphate + CDP-1,2-dihexadec-9-enoylglycerol <=> CMP + Phosphatidylglycerophosphate dihexadec-9-enoyl | cytosol | 2.7.8.5 | bin28_SPAdes_re-assembly_contigs.fa_assembly.RAST.CDS.666_mRNA and bin28_SPAdes_re-assembly_contigs.fa_assembly.RAST.CDS.2205 and bin28_SPAdes_re-assembly_contigs.fa_assembly.RAST.CDS.2205_mRNA and bin28_SPAdes_re-assembly_contigs.fa_assembly.RAST.CDS.666 | -
sn-Glycero-3-phosphocholine glycerophosphohydrolase | H2O + Glycerophosphocholine => H+ + Glycerol-3-phosphate + Choline | cytosol | 3.1.4.46, 3.1.4.2 | bin28_SPAdes_re-assembly_contigs.fa_assembly.RAST.CDS.936_mRNA and bin28_SPAdes_re-assembly_contigs.fa_assembly.RAST.CDS.936 and bin28_SPAdes_re-assembly_contigs.fa_assembly.RAST.CDS.2404 and bin28_SPAdes_re-assembly_contigs.fa_assembly.RAST.CDS.2404_mRNA | -
CDP-diacylglycerol synthetase (n-C18:0) | CTP + 1,2-dioctadecanoyl-sn-glycerol 3-phosphate => PPi + H+ + CDP-1,2-dioctadecanoylglycerol | cytosol | 2.7.7.41 | bin28_SPAdes_re-assembly_contigs.fa_assembly.RAST.CDS.3155_mRNA and bin28_SPAdes_re-assembly_contigs.fa_assembly.RAST.CDS.3155 | -
CDP-diacylglycerol synthetase (n-C12:0) | CTP + 1,2-didodecanoyl-sn-glycerol 3-phosphate => PPi + H+ + CDP-1,2-didodecanoylglycerol | cytosol | 2.7.7.41 | bin28_SPAdes_re-assembly_contigs.fa_assembly.RAST.CDS.3155_mRNA and bin28_SPAdes_re-assembly_contigs.fa_assembly.RAST.CDS.3155 | -
CDP-diacylglycerol synthetase (n-C16:1) | CTP + 1,2-dihexadec-9-enoyl-sn-glycerol 3-phosphate => PPi + H+ + CDP-1,2-dihexadec-9-enoylglycerol | cytosol | 2.7.7.41 | bin28_SPAdes_re-assembly_contigs.fa_assembly.RAST.CDS.3155_mRNA and bin28_SPAdes_re-assembly_contigs.fa_assembly.RAST.CDS.3155 | -
1-octadec-7-enoyl-sn-glycerol 3-phosphate O-acyltransferase (n-C18:1) | H+ + Octadecenoyl-ACP + 1-octadec-11-enoyl-sn-glycerol 3-phosphate => ACP + 1,2-dioctadec-11-enoyl-sn-glycerol 3-phosphate | cytosol | 2.3.1.51 | bin28_SPAdes_re-assembly_contigs.fa_assembly.RAST.CDS.300_mRNA and bin28_SPAdes_re-assembly_contigs.fa_assembly.RAST.CDS.300 | -
CDP-diacylglycerol synthetase (n-C18:1) | CTP + 1,2-dioctadec-11-enoyl-sn-glycerol 3-phosphate => PPi + H+ + CDP-1,2-dioctadec-11-enoylglycerol | cytosol | 2.7.7.41 | bin28_SPAdes_re-assembly_contigs.fa_assembly.RAST.CDS.3155_mRNA and bin28_SPAdes_re-assembly_contigs.fa_assembly.RAST.CDS.3155 | -
sn-Glycero-3-phosphoethanolamine glycerophosphohydrolase | H2O + Glycerophosphoethanolamine => H+ + Glycerol-3-phosphate + Aminoethanol | cytosol | 3.1.4.46, 3.1.4.2 | bin28_SPAdes_re-assembly_contigs.fa_assembly.RAST.CDS.936_mRNA and bin28_SPAdes_re-assembly_contigs.fa_assembly.RAST.CDS.936 and bin28_SPAdes_re-assembly_contigs.fa_assembly.RAST.CDS.2404 and bin28_SPAdes_re-assembly_contigs.fa_assembly.RAST.CDS.2404_mRNA | -
CDP-diacylglycerol synthetase (n-C16:0) | CTP + 1,2-dihexadecanoyl-sn-glycerol 3-phosphate => PPi + H+ + CDP-1,2-dihexadecanoylglycerol | cytosol | 2.7.7.41 | bin28_SPAdes_re-assembly_contigs.fa_assembly.RAST.CDS.3155_mRNA and bin28_SPAdes_re-assembly_contigs.fa_assembly.RAST.CDS.3155 | -
aldose reductase (acetol) | NADH + H+ + Acetol <=> NAD + (R)-1,2-Propanediol | cytosol | - | bin28_SPAdes_re-assembly_contigs.fa_assembly.RAST.CDS.977 and bin28_SPAdes_re-assembly_contigs.fa_assembly.RAST.CDS.977_mRNA | -

Genes: bin28_SPAdes_re-assembly_contigs.fa_assembly.RAST.CDS.300_mRNA, bin28_SPAdes_re-assembly_contigs.fa_assembly.RAST.CDS.300, bin28_SPAdes_re-assembly_contigs.fa_assembly.RAST.CDS.3155_mRNA, bin28_SPAdes_re-assembly_contigs.fa_assembly.RAST.CDS.3155, bin28_SPAdes_re-assembly_contigs.fa_assembly.RAST.CDS.1275, bin28_SPAdes_re-assembly_contigs.fa_assembly.RAST.CDS.1275_mRNA, bin28_SPAdes_re-assembly_contigs.fa_assembly.RAST.CDS.936_mRNA, bin28_SPAdes_re-assembly_contigs.fa_assembly.RAST.CDS.936, bin28_SPAdes_re-assembly_contigs.fa_assembly.RAST.CDS.2404, bin28_SPAdes_re-assembly_contigs.fa_assembly.RAST.CDS.2404_mRNA, bin28_SPAdes_re-assembly_contigs.fa_assembly.RAST.CDS.1276_mRNA, bin28_SPAdes_re-assembly_contigs.fa_assembly.RAST.CDS.1276, bin28_SPAdes_re-assembly_contigs.fa_assembly.RAST.CDS.1446_mRNA, bin28_SPAdes_re-assembly_contigs.fa_assembly.RAST.CDS.1446, bin28_SPAdes_re-assembly_contigs.fa_assembly.RAST.CDS.666_mRNA, bin28_SPAdes_re-assembly_contigs.fa_assembly.RAST.CDS.2205, bin28_SPAdes_re-assembly_contigs.fa_assembly.RAST.CDS.2205_mRNA, bin28_SPAdes_re-assembly_contigs.fa_assembly.RAST.CDS.666, bin28_SPAdes_re-assembly_contigs.fa_assembly.RAST.CDS.2095, bin28_SPAdes_re-assembly_contigs.fa_assembly.RAST.CDS.2225_mRNA, bin28_SPAdes_re-assembly_contigs.fa_assembly.RAST.CDS.2225, bin28_SPAdes_re-assembly_contigs.fa_assembly.RAST.CDS.977, bin28_SPAdes_re-assembly_contigs.fa_assembly.RAST.CDS.977_mRNA

Subsystem: Glycerophospholipid metabolism